Pathway: Metabolic pathways - Mycobacterium shottsii (part 8 of 9)
KEGG pathway msho01100
Organism: Mycobacterium shottsii (Prokaryotes > Bacteria > Actinomycetota > Mycobacterium)
Projected from a reference pathway through KEGG orthologs, so not all of it need apply to this organism.

[Further reactions]
  UDP-glucose <=> alpha,alpha'-Trehalose 6-phosphate. UDP-glucose + alpha-D-Glucose 6-phosphate <=> UDP + alpha,alpha'-Trehalose 6-phosphate (R02737, EC 2.4.1.15). Catalysed by trehalose 6-phosphate synthase: otsA (MSHO_04400).
  alpha,alpha'-Trehalose 6-phosphate <=> alpha,alpha-Trehalose. alpha,alpha'-Trehalose 6-phosphate + H2O <=> alpha,alpha-Trehalose + Orthophosphate (R02778, EC 3.1.3.12). Catalysed by trehalose 6-phosphate phosphatase: otsB (MSHO_29910).
  Cellobiose <=> D-Glucose. Cellobiose + H2O <=> 2 D-Glucose (R00306, EC 3.2.1.21). Catalysed by beta-glucosidase: bglS.
  Cellulose <=> Cellodextrin. Cellulose + H2O <=> Cellulose + Cellodextrin (R11307, EC 3.2.1.4). Catalysed by endoglucanase: celA1 (MSHO_11730).
  Cellodextrin <=> Cellobiose. Cellodextrin + (n-2) H2O <=> (n-2) D-Glucose + Cellobiose (R02887, EC 3.2.1.21). Catalysed by beta-glucosidase: bglS.
  Cellodextrin <=> Cellobiose (R11308, EC 3.2.1.4). Catalysed by endoglucanase: celA1.
  beta-D-Glucoside <=> D-Glucose. beta-D-Glucoside + H2O <=> D-Glucose + ROH (R03527, EC 3.2.1.21). Catalysed by beta-glucosidase: bglS.
  D-Glucuronolactone <=> D-Glucarate. D-Glucuronolactone + NAD+ + 2 H2O <=> D-Glucarate + NADH + H+ (R02957, EC 1.2.1.3). Catalysed by aldehyde dehydrogenase (NAD+): aldA_1, MSHO_14110, aldA_2, MSHO_17430, MSHO_18660, MSHO_38480, MSHO_42940.
  O-Succinyl-L-homoserine <=> 2-Oxobutanoate. O-Succinyl-L-homoserine + H2O <=> 2-Oxobutanoate + Succinate + Ammonia (R00999, EC 2.5.1.48). Catalysed by cystathionine gamma-synthase: metB.
  O-Succinyl-L-homoserine <=> L-Homocysteine. O-Succinyl-L-homoserine + Hydrogen sulfide <=> L-Homocysteine + Succinate (R01288, EC 2.5.1.48, 2.5.1.-). Catalysed by cystathionine gamma-synthase: metB; O-succinylhomoserine sulfhydrylase: MSHO_24130.
  Indole-3-acetaldehyde <=> Indole-3-acetate. Indole-3-acetaldehyde + NAD+ + H2O <=> Indole-3-acetate + NADH + H+ (R02678, EC 1.2.1.3). Catalysed by aldehyde dehydrogenase (NAD+): aldA_1, MSHO_14110, aldA_2, MSHO_17430, MSHO_18660, MSHO_38480, MSHO_42940.
  (Indol-3-yl)acetamide <=> Indole-3-acetate. (Indol-3-yl)acetamide + H2O <=> Indole-3-acetate + Ammonia (R03096, EC 3.5.1.4). Catalysed by amidase: MSHO_04060, amiB2, MSHO_27060, amiD, amiA2, MSHO_41380, MSHO_50060, amiC.
  3-Hydroxyanthranilate <=> Cinnavalininate. 2 3-Hydroxyanthranilate + 4 Oxygen <=> Cinnavalininate + 2 Superoxide + 2 Hydrogen peroxide + 2 H+ (R02670, EC 1.11.1.21, 1.11.1.6). Catalysed by catalase: katA (MSHO_10400), srpA (MSHO_51080); catalase-peroxidase: katG2.
  Nicotinate D-ribonucleotide <=> Nicotinate. Nicotinate D-ribonucleotide + Diphosphate + ADP + Orthophosphate <=> Nicotinate + 5-Phospho-alpha-D-ribose 1-diphosphate + ATP + H2O + H+ (R01724, EC 6.3.4.21). Catalysed by nicotinate phosphoribosyltransferase: pncB1 (MSHO_00550).
  Nicotinate <=> Nicotinamide. Nicotinamide + H2O <=> Nicotinate + Ammonia (R01268, EC 3.5.1.19). Catalysed by nicotinamidase/pyrazinamidase: pncA (MSHO_44380).
  Nicotinate D-ribonucleotide <=> Deamino-NAD+. Deamino-NAD+ + H2O <=> AMP + Nicotinate D-ribonucleotide (R03004, EC 3.6.1.22, 3.6.1.9). Catalysed by NAD+ diphosphatase: nudC (MSHO_59420); nucleoside triphosphate diphosphatase: mazG, MSHO_56620.
  Nicotinate D-ribonucleoside <=> Nicotinate. Nicotinate D-ribonucleoside + Orthophosphate <=> Nicotinate + alpha-D-Ribose 1-phosphate + H+ (R02295, EC 2.4.2.1). Catalysed by purine-nucleoside phosphorylase: punA.
  NAD+ <=> NADP+. ATP + NAD+ <=> ADP + NADP+ (R00104, EC 2.7.1.23). Catalysed by NAD+ kinase: ppnK (MSHO_37760).
  NAD+ <=> NADP+. NADPH + NAD+ <=> NADP+ + NADH (R00112, EC 1.6.1.1). Catalysed by NAD(P) transhydrogenase: sthA (MSHO_51860).
  NAD+ <=> Nicotinamide. NAD+ + Histone N6-acetyl-L-lysine + H2O <=> Nicotinamide + Histone-L-lysine + O-Acetyl-ADP-ribose + H+ (R10633, EC 2.3.1.286). Catalysed by NAD-dependent protein deacetylase/lipoamidase: cobB_1 (MSHO_15010).
  NAD+ <=> Nicotinamide. NAD+ + Protein N6-acetyl-L-lysine + H2O <=> Nicotinamide + Protein lysine + O-Acetyl-ADP-ribose + H+ (R10634, EC 2.3.1.286). Catalysed by NAD-dependent protein deacetylase/lipoamidase: cobB_1.
  NAD+ <=> NADP+. NADPH + NAD+ + H+ <=> NADP+ + NADH + H+ (R13176, EC 7.1.1.1). Catalysed by proton-translocating NAD(P)+ transhydrogenase subunit alpha: pntAa (MSHO_14260), pntAB (MSHO_14270); proton-translocating NAD(P)+ transhydrogenase subunit beta: pntB (MSHO_14280).
  dGDP <=> dGTP. dGTP + Pyruvate <=> dGDP + Phosphoenolpyruvate (R01858, EC 2.7.1.40). Catalysed by pyruvate kinase: pyk.
  dGDP <=> dGMP. ATP + dGMP <=> ADP + dGDP (R02090, EC 2.7.4.8). Catalysed by guanylate kinase: gmk.
  dCDP <=> dCMP. ATP + dCMP <=> ADP + dCDP (R01665, EC 2.7.4.25). Catalysed by CMP/dCMP kinase: cmk.
  Links Enzyme N6-(lipoyl)lysine + 4-Methyl-2-oxopentanoate and [Dihydrolipoyllysine-residue (2-methylpropanoyl)transferase] S-(3-methylbutanoyl)dihydrolipoyllysine. 4-Methyl-2-oxopentanoate + Enzyme N6-(lipoyl)lysine <=> [Dihydrolipoyllysine-residue (2-methylpropanoyl)transferase] S-(3-methylbutanoyl)dihydrolipoyllysine + CO2 (R01702, EC 1.2.4.4). Catalysed by 2-oxoisovalerate dehydrogenase E1 component subunit alpha: bkdA; 2-oxoisovalerate dehydrogenase E1 component subunit beta: pdhB.
  L-Alanine <=> Pyruvate. L-Alanine + NAD+ + H2O <=> Pyruvate + Ammonia + NADH + H+ (R00396, EC 1.4.1.1). Catalysed by alanine dehydrogenase: ald (MSHO_52670).
  L-Alanine <=> D-Alanine (R00401, EC 5.1.1.1). Catalysed by alanine racemase: alr (MSHO_29470).
  Formate <=> CO2. Formate + NAD+ <=> H+ + CO2 + NADH (R00519, EC 1.17.1.9). Catalysed by formate dehydrogenase major subunit: MSHO_10620; formate dehydrogenase iron-sulfur subunit: MSHO_10610.
  Formyl-CoA <=> Oxalyl-CoA. Oxalyl-CoA <=> Formyl-CoA + CO2 (R01908, EC 4.1.1.8). Catalysed by oxalyl-CoA decarboxylase: oxcA (MSHO_13680).
  Formate <=> Oxalate. Oxalate <=> Formate + CO2 (R00522, EC 4.1.1.2). Catalysed by oxalate decarboxylase: MSHO_44800.
  L-Citrulline <=> L-Arginine. L-Arginine + H2O <=> L-Citrulline + Ammonia (R00552, EC 3.5.3.6). Catalysed by arginine deiminase: arcA (MSHO_02880).
  4-Guanidinobutanamide <=> 4-Guanidinobutanoate. 4-Guanidinobutanamide + H2O <=> 4-Guanidinobutanoate + Ammonia (R03180, EC 3.5.1.4). Catalysed by amidase: MSHO_04060, amiB2, MSHO_27060, amiD, amiA2, MSHO_41380, MSHO_50060, amiC.
  D-Arginine <=> 5-Guanidino-2-oxopentanoate. D-Arginine + H2O + Oxygen <=> 5-Guanidino-2-oxopentanoate + Ammonia + Hydrogen peroxide (R02923, EC 1.4.3.3). Catalysed by D-amino-acid oxidase: aao_1, aao_2.
  Indole <=> L-Tryptophan. L-Serine + Indole <=> L-Tryptophan + H2O (R00674, EC 4.2.1.20). Catalysed by tryptophan synthase alpha chain: trpA; tryptophan synthase beta chain: trpB.
  Pyridoxal phosphate <=> Pyridoxamine phosphate. Pyridoxamine phosphate + H2O + Oxygen <=> Pyridoxal phosphate + Ammonia + Hydrogen peroxide (R00277, EC 1.4.3.5). Catalysed by pyridoxamine 5'-phosphate oxidase: pdxH.
  D-Gluconic acid <=> 6-Phospho-D-gluconate. ATP + D-Gluconic acid <=> ADP + 6-Phospho-D-gluconate (R01737, EC 2.7.1.12). Catalysed by gluconokinase: aroK_2 (MSHO_44360).
  O-Phospho-L-serine <=> L-Cysteine. O-Phospho-L-serine + Hydrogen sulfide <=> L-Cysteine + Orthophosphate (R07274, EC 2.5.1.47). Catalysed by cysteine synthase: MSHO_10850, cysK1.
  O-Phospho-L-serine <=> S-Sulfo-L-cysteine. O-Phospho-L-serine + Thiosulfate <=> S-Sulfo-L-cysteine + Orthophosphate (R12092, EC 2.8.5.1). Catalysed by S-sulfo-L-cysteine synthase (3-phospho-L-serine-dependent): cysK2 (MSHO_57790).
  Tryptamine <=> Indole-3-acetaldehyde. Tryptamine + H2O + Oxygen <=> Indole-3-acetaldehyde + Ammonia + Hydrogen peroxide (R02173, EC 1.4.3.4). Catalysed by monoamine oxidase: MSHO_47770, aofH.
  Androstenedione <=> Androsta-1,4-diene-3,17-dione. Androstenedione + Acceptor <=> Androsta-1,4-diene-3,17-dione + Reduced acceptor (R09884, EC 1.3.99.4). Catalysed by 3-oxosteroid 1-dehydrogenase: MSHO_04970.
  Androsta-1,4-diene-3,17-dione <=> 9alpha-Hydroxyandrosta-1,4-diene-3,17-dione. Androsta-1,4-diene-3,17-dione + 2 Reduced ferredoxin + 2 H+ + Oxygen <=> 9alpha-Hydroxyandrosta-1,4-diene-3,17-dione + 2 Oxidized ferredoxin + H2O (R09860, EC 1.14.15.30). Catalysed by 3-ketosteroid 9alpha-monooxygenase subunit A: kshA (MSHO_04870), MSHO_52600; 3-ketosteroid 9alpha-monooxygenase subunit B: hmp (MSHO_05500).
  3-Hydroxy-9,10-secoandrosta-1,3,5(10)-triene-9,17-dione <=> 3,4-Dihydroxy-9,10-secoandrosta-1,3,5(10)-triene-9,17-dione. 3-Hydroxy-9,10-secoandrosta-1,3,5(10)-triene-9,17-dione + Reduced FMN + Oxygen <=> 3,4-Dihydroxy-9,10-secoandrosta-1,3,5(10)-triene-9,17-dione + FMN + H2O (R09819, EC 1.14.14.12). Catalysed by 3-hydroxy-9,10-secoandrosta-1,3,5(10)-triene-9,17-dione monooxygenase: MSHO_05490, MSHO_48480; 3-hydroxy-9,10-secoandrosta-1,3,5(10)-triene-9,17-dione monooxygenase reductase component: MSHO_05460.
  3,4-Dihydroxy-9,10-secoandrosta-1,3,5(10)-triene-9,17-dione <=> 3-Hydroxy-5,9,17-trioxo-4,5:9,10-disecoandrosta-1(10),2-dien-4-oate. 3,4-Dihydroxy-9,10-secoandrosta-1,3,5(10)-triene-9,17-dione + Oxygen <=> 3-Hydroxy-5,9,17-trioxo-4,5:9,10-disecoandrosta-1(10),2-dien-4-oate (R04597, EC 1.13.11.25). Catalysed by 3,4-dihydroxy-9,10-secoandrosta-1,3,5(10)-triene-9,17-dione 4,5-dioxygenase: hsaC (MSHO_05470).
  3-Hydroxy-5,9,17-trioxo-4,5:9,10-disecoandrosta-1(10),2-dien-4-oate <=> 3-[(3aS,4S,7aS)-7a-Methyl-1,5-dioxo-octahydro-1H-inden-4-yl]propanoate. 3-Hydroxy-5,9,17-trioxo-4,5:9,10-disecoandrosta-1(10),2-dien-4-oate + H2O <=> 3-[(3aS,4S,7aS)-7a-Methyl-1,5-dioxo-octahydro-1H-inden-4-yl]propanoate + (2Z,4Z)-2-Hydroxyhexa-2,4-dienoate (R09883, EC 3.7.1.17). Catalysed by 4,5:9,10-diseco-3-hydroxy-5,9,17-trioxoandrosta-1(10),2-diene-4-oate hydrolase: bphD (MSHO_05480), MSHO_21750.
  3-[(3aS,4S,7aS)-7a-Methyl-1,5-dioxo-octahydro-1H-inden-4-yl]propanoate <=> 3-[(3aS,4S,7aS)-7a-Methyl-1,5-dioxo-octahydro-1H-inden-4-yl]propanoyl-CoA. ATP + 3-[(3aS,4S,7aS)-7a-Methyl-1,5-dioxo-octahydro-1H-inden-4-yl]propanoate + CoA <=> AMP + Diphosphate + 3-[(3aS,4S,7aS)-7a-Methyl-1,5-dioxo-octahydro-1H-inden-4-yl]propanoyl-CoA (R10769, EC 6.2.1.41). Catalysed by HIP---CoA ligase: fadD3 (MSHO_05320).
  Thymine <=> Thymidine. Thymidine + Orthophosphate <=> Thymine + 2-Deoxy-D-ribose 1-phosphate (R01570, EC 2.4.2.4). Catalysed by thymidine phosphorylase: deoA (MSHO_30590).
  dTTP <=> dTMP. dTTP + H2O <=> dTMP + Diphosphate (R11323, EC 3.6.1.9, 3.6.1.-). Catalysed by nucleoside triphosphate diphosphatase: mazG, MSHO_56620; nucleoside triphosphate pyrophosphatase: MSHO_60580.
  7,8-Diaminononanoate <=> 8-Amino-7-(carboxyamino)nonanoate. 7,8-Diaminononanoate + CO2 <=> 8-Amino-7-(carboxyamino)nonanoate (R12933, EC 6.3.3.3). Catalysed by dethiobiotin synthetase: bioD.
  Pimeloyl-CoA <=> 6-Carboxyhex-2-enoyl-CoA. Pimeloyl-CoA + NAD+ <=> 6-Carboxyhex-2-enoyl-CoA + NADH + H+ (R05311, EC 1.3.1.62). Catalysed by pimeloyl-CoA dehydrogenase large subunit: MSHO_32040.
  3-Hydroxypimeloyl-CoA <=> 3-Oxopimeloyl-CoA. 3-Hydroxypimeloyl-CoA + NAD+ <=> 3-Oxopimeloyl-CoA + NADH + H+ (R05305, EC 1.1.1.35). Catalysed by 3-hydroxyacyl-CoA dehydrogenase / enoyl-CoA hydratase / 3-hydroxybutyryl-CoA epimerase: fadB.
  3-Oxopimeloyl-CoA <=> Glutaryl-CoA. 3-Oxopimeloyl-CoA + CoA <=> Glutaryl-CoA + Acetyl-CoA (R05586, EC 2.3.1.16). Catalysed by acetyl-CoA acyltransferase: fadA5, fadA6, atoB, ltp1_1, MSHO_17510, MSHO_17520, ltp1_2, MSHO_59910.
  Biotin <=> Biotinyl-5'-AMP. ATP + Biotin <=> Diphosphate + Biotinyl-5'-AMP (R01074, EC 6.3.4.15). Catalysed by BirA family transcriptional regulator, biotin operon repressor / biotin---[acetyl-CoA-carboxylase] ligase: birA (MSHO_60550).
  Biotinyl-5'-AMP <=> Holo-[carboxylase]. Biotinyl-5'-AMP + Apo-[carboxylase] <=> AMP + Holo-[carboxylase] (R05145, EC 6.3.4.15). Catalysed by BirA family transcriptional regulator, biotin operon repressor / biotin---[acetyl-CoA-carboxylase] ligase: birA.
  (S)-Allantoin <=> (R)(-)-Allantoin (R03925, EC 5.1.99.3). Catalysed by allantoin racemase: MSHO_02460.
  Urea-1-carboxylate <=> CO2. Urea-1-carboxylate + H2O <=> 2 CO2 + 2 Ammonia (R00005, EC 3.5.1.54). Catalysed by allophanate hydrolase: atzF (MSHO_49530).
  Urea <=> HCO3-. Urea + 2 H2O <=> HCO3- + 2 Ammonia (R13420, EC 3.5.1.5). Catalysed by urease subunit alpha: ureC (MSHO_40670); urease subunit beta: ureB (MSHO_40660); urease subunit gamma: ureA (MSHO_40650).
  HCO3- <=> CO2. HCO3- + H+ <=> CO2 + H2O (R10092, EC 4.2.1.1). Catalysed by carbonic anhydrase: mtcA2 (MSHO_05770), MSHO_05820, MSHO_16670, MSHO_26740, MSHO_60470.
  ADP-glucose <=> alpha-Maltose 1-phosphate. ADP-glucose + D-Glucose 1-phosphate <=> ADP + alpha-Maltose 1-phosphate (R11530, EC 2.4.1.342). Catalysed by alpha-maltose-1-phosphate synthase: glgA (MSHO_15440).
  alpha-Maltose 1-phosphate <=> Amylose. alpha-Maltose 1-phosphate + Amylose(n) <=> Orthophosphate + Amylose(n+2) (R09994, EC 2.4.99.16). Catalysed by starch synthase (maltosyl-transferring): glgE (MSHO_00580).
  Starch <=> Dextrin. Starch <=> Dextrin + Maltose (R02112, EC 3.2.1.1, 3.2.1.133). Catalysed by cyclomaltodextrinase / maltogenic alpha-amylase / neopullulanase: MSHO_41200; maltose alpha-D-glucosyltransferase / alpha-amylase: treS (MSHO_13740).
  Cyclomaltodextrin <=> Maltodextrin. Cyclomaltodextrin + H2O <=> Maltodextrin (R03122, EC 3.2.1.54). Catalysed by cyclomaltodextrinase / maltogenic alpha-amylase / neopullulanase: MSHO_41200.
  Maltodextrin <=> Maltose. Maltodextrin + H2O <=> Maltose (R11262, EC 3.2.1.1, 3.2.1.133). Catalysed by cyclomaltodextrinase / maltogenic alpha-amylase / neopullulanase: MSHO_41200; maltose alpha-D-glucosyltransferase / alpha-amylase: treS.
  Maltose <=> D-Glucose. Maltose + H2O <=> 2 D-Glucose (R00028, EC 3.2.1.20). Catalysed by alpha-glucosidase: aglA.
  Maltose <=> alpha,alpha-Trehalose (R01557, EC 5.4.99.16). Catalysed by maltose alpha-D-glucosyltransferase / alpha-amylase: treS.
  Maltose <=> D-Glucose. Amylose + n D-Glucose <=> n Maltose (R05196, EC 2.4.1.25). Catalysed by 4-alpha-glucanotransferase: malQ.
  Maltose <=> alpha-Maltose 1-phosphate. ATP + Maltose <=> ADP + alpha-Maltose 1-phosphate (R09945, EC 2.7.1.175). Catalysed by maltokinase: mak (MSHO_13750).
  4a-Hydroxytetrahydrobiopterin <=> Dihydrobiopterin. 4a-Hydroxytetrahydrobiopterin <=> Dihydrobiopterin + H2O (R04734, EC 4.2.1.96). Catalysed by 4a-hydroxytetrahydrobiopterin dehydratase: MSHO_14890.
  Tetrahydrobiopterin <=> 7,8-Dihydrobiopterin. Tetrahydrobiopterin + NADP+ <=> 7,8-Dihydrobiopterin + NADPH + H+ (R11765, EC 1.5.1.3). Catalysed by dihydrofolate reductase: folA.
  Naringenin <=> Naringenin 7-O-beta-D-glucoside. Naringenin 7-O-beta-D-glucoside + H2O <=> Naringenin + beta-D-Glucose (R13081, EC 3.2.1.21). Catalysed by beta-glucosidase: bglS.
  Tyramine <=> 4-Hydroxyphenylacetaldehyde. Tyramine + H2O + Oxygen <=> 4-Hydroxyphenylacetaldehyde + Ammonia + Hydrogen peroxide (R02382, EC 1.4.3.21, 1.4.3.4). Catalysed by monoamine oxidase: MSHO_47770, aofH; primary-amine oxidase: MSHO_38980, MSHO_38990.
  Trehalose dimycolate <=> Mycolic acid. Trehalose dimycolate + H2O <=> Mycolic acid + Trehalose monomycolate (R13279). Catalysed by trehalose dimycolate hydrolase: cut3 (MSHO_29020).
  1,3-Diaminopropane <=> 3-Aminopropanal. 1,3-Diaminopropane + Oxygen + H2O <=> 3-Aminopropanal + Ammonia + Hydrogen peroxide (R03139, EC 1.4.3.21). Catalysed by primary-amine oxidase: MSHO_38980, MSHO_38990.
  (S)-4-Hydroxymandelonitrile <=> Dhurrin. Dhurrin + H2O <=> (S)-4-Hydroxymandelonitrile + beta-D-Glucose (R10035, EC 3.2.1.21). Catalysed by beta-glucosidase: bglS.
  Sphinganine <=> Dihydroceramide. Dihydroceramide + H2O <=> Fatty acid + Sphinganine (R06518, EC 3.5.1.23). Catalysed by neutral ceramidase: MSHO_27820.
  Phytosphingosine <=> Phytoceramide. Phytoceramide + H2O <=> Fatty acid + Phytosphingosine (R06528, EC 3.5.1.23). Catalysed by neutral ceramidase: MSHO_27820.
  N-Acylsphingosine <=> Sphingomyelin. Sphingomyelin + H2O <=> N-Acylsphingosine + Choline phosphate (R02541, EC 3.1.4.12). Catalysed by sphingomyelin phosphodiesterase: spmT (MSHO_56980).
  Reduced FMN <=> Dimethylbenzimidazole. Reduced FMN + Oxygen <=> Dimethylbenzimidazole + D-Erythrose 4-phosphate + H2O (R09083, EC 1.13.11.79). Catalysed by 5,6-dimethylbenzimidazole synthase: MSHO_19650.
  S-(Hydroxymethyl)glutathione <=> S-Formylglutathione. S-(Hydroxymethyl)glutathione + NAD+ <=> S-Formylglutathione + NADH + H+ (R06983, EC 1.1.1.284). Catalysed by S-(hydroxymethyl)glutathione dehydrogenase / alcohol dehydrogenase: adhB.
  Molybdoenzyme molybdenum cofactor <=> Guanylyl molybdenum cofactor. Molybdoenzyme molybdenum cofactor + GTP <=> Guanylyl molybdenum cofactor + Diphosphate (R11581, EC 2.7.7.77). Catalysed by molybdenum cofactor guanylyltransferase: mobA (MSHO_31230).
  Molybdoenzyme molybdenum cofactor <=> Cytidylyl molybdenum cofactor. Molybdoenzyme molybdenum cofactor + CTP <=> Cytidylyl molybdenum cofactor + Diphosphate (R11582, EC 2.7.7.76). Catalysed by molybdenum cofactor cytidylyltransferase: MSHO_23850.
  Sarcosine <=> Betaine. 2 S-Adenosyl-L-methionine + Sarcosine <=> 2 S-Adenosyl-L-homocysteine + Betaine (R10061, EC 2.1.1.157). Catalysed by glycine/sarcosine/dimethylglycine N-methyltransferase: MSHO_26200.
  Dopamine <=> 3,4-Dihydroxyphenylacetaldehyde. Dopamine + H2O + Oxygen <=> 3,4-Dihydroxyphenylacetaldehyde + Ammonia + Hydrogen peroxide (R04300, EC 1.4.3.21, 1.4.3.4). Catalysed by monoamine oxidase: MSHO_47770, aofH; primary-amine oxidase: MSHO_38980, MSHO_38990.
  Dopamine <=> 3-Methoxytyramine. S-Adenosyl-L-methionine + Dopamine <=> S-Adenosyl-L-homocysteine + 3-Methoxytyramine (R04301, EC 2.1.1.6). Catalysed by catechol O-methyltransferase: MSHO_37830.
  3-Methoxytyramine <=> 3-Methoxy-4-hydroxyphenylacetaldehyde. 3-Methoxytyramine + H2O + Oxygen <=> 3-Methoxy-4-hydroxyphenylacetaldehyde + Hydrogen peroxide + Ammonia (R04890, EC 1.4.3.4). Catalysed by monoamine oxidase: MSHO_47770, aofH.
  Homovanillate <=> 3,4-Dihydroxyphenylacetate. S-Adenosyl-L-methionine + 3,4-Dihydroxyphenylacetate <=> S-Adenosyl-L-homocysteine + Homovanillate (R03304, EC 2.1.1.6). Catalysed by catechol O-methyltransferase: MSHO_37830.
  5-Oxoproline <=> L-Glutamate. ATP + 5-Oxoproline + 2 H2O <=> ADP + Orthophosphate + L-Glutamate (R00251, EC 3.5.2.9). Catalysed by 5-oxoprolinase (ATP-hydrolysing) subunit A: MSHO_05640.
  Propanoate <=> Propanoyl-CoA. ATP + Propanoate + CoA <=> AMP + Diphosphate + Propanoyl-CoA (R00925, EC 6.2.1.1). Catalysed by acetyl-CoA synthetase: acsA.
  Propanoate <=> Propanoyl phosphate. ATP + Propanoate <=> ADP + Propanoyl phosphate (R01353, EC 2.7.2.1). Catalysed by acetate kinase: ackA.
  D-Tagatose 6-phosphate <=> D-Tagatose 1,6-bisphosphate. D-Tagatose 6-phosphate + ATP <=> D-Tagatose 1,6-bisphosphate + ADP (R03236, EC 2.7.1.11). Catalysed by ATP-dependent phosphofructokinase / diphosphate-dependent phosphofructokinase: pfkA.
  myo-Inositol 4-phosphate <=> myo-Inositol. myo-Inositol 4-phosphate + H2O <=> myo-Inositol + Orthophosphate (R01186, EC 3.1.3.25). Catalysed by myo-inositol-1(or 4)-monophosphatase: impA, suhB.
  4-Aminobutyraldehyde <=> 4-Aminobutanoate. 4-Aminobutyraldehyde + NADP+ + H2O <=> 4-Aminobutanoate + NADPH + H+ (R01986, EC 1.2.1.3). Catalysed by aldehyde dehydrogenase (NAD+): aldA_1, MSHO_14110, aldA_2, MSHO_17430, MSHO_18660, MSHO_38480, MSHO_42940.
  4-Aminobutyraldehyde <=> 4-Aminobutanoate. 4-Aminobutyraldehyde + NAD+ + H2O <=> 4-Aminobutanoate + NADH + H+ (R02549, EC 1.2.1.3). Catalysed by aldehyde dehydrogenase (NAD+): aldA_1, MSHO_14110, aldA_2, MSHO_17430, MSHO_18660, MSHO_38480, MSHO_42940.
  N-Methylputrescine <=> 1-Methylpyrrolinium. N-Methylputrescine + Oxygen + H+ <=> 1-Methylpyrrolinium + Hydrogen peroxide + Ammonia (R04027, EC 1.4.3.21). Catalysed by primary-amine oxidase: MSHO_38980, MSHO_38990.
  L-Noradrenaline <=> 3,4-Dihydroxymandelaldehyde. L-Noradrenaline + H2O + Oxygen <=> 3,4-Dihydroxymandelaldehyde + Ammonia + Hydrogen peroxide (R02532, EC 1.4.3.4). Catalysed by monoamine oxidase: MSHO_47770, aofH.
  3,4-Dihydroxymandelaldehyde <=> L-Adrenaline. L-Adrenaline + H2O + Oxygen <=> 3,4-Dihydroxymandelaldehyde + Methylamine + Hydrogen peroxide (R02919, EC 1.4.3.4). Catalysed by monoamine oxidase: MSHO_47770, aofH.
  L-Adrenaline <=> L-Metanephrine. S-Adenosyl-L-methionine + L-Adrenaline <=> S-Adenosyl-L-homocysteine + L-Metanephrine (R02920, EC 2.1.1.6). Catalysed by catechol O-methyltransferase: MSHO_37830.
  L-Metanephrine <=> 3-Methoxy-4-hydroxyphenylglycolaldehyde. L-Metanephrine + H2O + Oxygen <=> 3-Methoxy-4-hydroxyphenylglycolaldehyde + Hydrogen peroxide + Methylamine (R04894, EC 1.4.3.4). Catalysed by monoamine oxidase: MSHO_47770, aofH.
  3,4-Dihydroxymandelaldehyde <=> 3,4-Dihydroxyphenylethyleneglycol. 3,4-Dihydroxyphenylethyleneglycol + NAD+ <=> 3,4-Dihydroxymandelaldehyde + NADH + H+ (R04880, EC 1.1.1.1). Catalysed by alcohol dehydrogenase: MSHO_41790; S-(hydroxymethyl)glutathione dehydrogenase / alcohol dehydrogenase: adhB; acetaldehyde dehydrogenase / alcohol dehydrogenase: MSHO_01040; alcohol dehydrogenase, propanol-preferring: adhA_1, adhA_2.
  3,4-Dihydroxyphenylethyleneglycol <=> 3-Methoxy-4-hydroxyphenylethyleneglycol. S-Adenosyl-L-methionine + 3,4-Dihydroxyphenylethyleneglycol <=> S-Adenosyl-L-homocysteine + 3-Methoxy-4-hydroxyphenylethyleneglycol (R04881, EC 2.1.1.6). Catalysed by catechol O-methyltransferase: MSHO_37830.
  3,4-Dihydroxymandelate <=> 3-Methoxy-4-hydroxymandelate. S-Adenosyl-L-methionine + 3,4-Dihydroxymandelate <=> S-Adenosyl-L-homocysteine + 3-Methoxy-4-hydroxymandelate (R04887, EC 2.1.1.6). Catalysed by catechol O-methyltransferase: MSHO_37830.
  L-Noradrenaline <=> L-Normetanephrine. S-Adenosyl-L-methionine + L-Noradrenaline <=> S-Adenosyl-L-homocysteine + L-Normetanephrine (R02534, EC 2.1.1.6). Catalysed by catechol O-methyltransferase: MSHO_37830.
  L-Normetanephrine <=> 3-Methoxy-4-hydroxyphenylglycolaldehyde. L-Normetanephrine + H2O + Oxygen <=> 3-Methoxy-4-hydroxyphenylglycolaldehyde + Ammonia + Hydrogen peroxide (R04893, EC 1.4.3.4). Catalysed by monoamine oxidase: MSHO_47770, aofH.
  L-Glutamate 5-semialdehyde <=> L-Glutamate. L-Glutamate 5-semialdehyde + NAD+ + H2O <=> L-Glutamate + NADH + H+ (R00245, EC 1.2.1.88). Catalysed by 1-pyrroline-5-carboxylate dehydrogenase: rocA.
  3'-Phosphoadenylyl sulfate <=> Adenylyl sulfate. 3'-Phosphoadenylyl sulfate + H2O <=> Adenylyl sulfate + Orthophosphate (R00508, EC 3.1.3.7). Catalysed by 3'(2'), 5'-bisphosphate nucleotidase: cysQ (MSHO_45700), MSHO_48910; bifunctional oligoribonuclease and PAP phosphatase NrnA: nrnA (MSHO_53050).
  UDP-L-arabinose <=> UDP-L-arabinofuranose (R09009, EC 5.4.99.9). Catalysed by UDP-galactopyranose mutase: glf.
  sn-Glycerol 3-phosphate <=> Glycerol. sn-Glycerol 3-phosphate + H2O <=> Glycerol + Orthophosphate (R00841, EC 3.1.3.21). Catalysed by glycerol-1-phosphatase: MSHO_37730.
  sn-Glycerol 3-phosphate <=> Glycerone phosphate. sn-Glycerol 3-phosphate + NAD+ <=> Glycerone phosphate + NADH + H+ (R00842, EC 1.1.1.94). Catalysed by glycerol-3-phosphate dehydrogenase (NAD(P)+): gpsA2 (MSHO_26770), gpsA (MSHO_55120).
  sn-Glycerol 3-phosphate <=> Glycerone phosphate. sn-Glycerol 3-phosphate + NADP+ <=> Glycerone phosphate + NADPH + H+ (R00844, EC 1.1.1.94). Catalysed by glycerol-3-phosphate dehydrogenase (NAD(P)+): gpsA2, gpsA.
  sn-Glycerol 3-phosphate <=> Glycerol. ATP + Glycerol <=> ADP + sn-Glycerol 3-phosphate (R00847, EC 2.7.1.30). Catalysed by glycerol kinase: glpK (MSHO_10490).
  sn-Glycerol 3-phosphate <=> Glycerone phosphate. sn-Glycerol 3-phosphate + FAD <=> Glycerone phosphate + FADH2 (R00848, EC 1.1.5.3). Catalysed by glycerol-3-phosphate dehydrogenase: glpD1 (MSHO_47540), glpD2 (MSHO_61010).
  Acylglycerone phosphate <=> O-Alkylglycerone phosphate. Acylglycerone phosphate + Long-chain alcohol <=> O-Alkylglycerone phosphate + Long-chain acid anion (R04311, EC 2.5.1.26). Catalysed by alkyldihydroxyacetonephosphate synthase: agpS (MSHO_22140), MSHO_47560.
  1,2-Diacyl-sn-glycerol <=> Phosphatidate. ATP + 1,2-Diacyl-sn-glycerol <=> ADP + Phosphatidate (R02240, EC 2.7.1.107). Catalysed by diacylglycerol kinase (ATP): MSHO_47570.
  N-Acetyl-D-glucosamine 6-phosphate <=> D-Glucosamine 6-phosphate. N-Acetyl-D-glucosamine 6-phosphate + H2O <=> D-Glucosamine 6-phosphate + Acetate (R02059, EC 3.5.1.25). Catalysed by N-acetylglucosamine-6-phosphate deacetylase: nagA (MSHO_30360).
  cis-4-Hydroxy-D-proline <=> 1-Pyrroline-4-hydroxy-2-carboxylate. cis-4-Hydroxy-D-proline + Oxygen <=> 1-Pyrroline-4-hydroxy-2-carboxylate + Hydrogen peroxide (R04221, EC 1.4.3.3). Catalysed by D-amino-acid oxidase: aao_1, aao_2.
  Ethanolamine <=> Acetaldehyde. Ethanolamine <=> Acetaldehyde + Ammonia (R00749, EC 4.3.1.7). Catalysed by ethanolamine ammonia-lyase large subunit: eutB (MSHO_23900); ethanolamine ammonia-lyase small subunit: eutC (MSHO_23890).
  CDP-diacylglycerol <=> Phosphatidylglycerophosphate. CDP-diacylglycerol + sn-Glycerol 3-phosphate <=> CMP + Phosphatidylglycerophosphate (R01801, EC 2.7.8.5). Catalysed by CDP-diacylglycerol---glycerol-3-phosphate 3-phosphatidyltransferase: pgsA2_2 (MSHO_52250).
  CDP-diacylglycerol + Phosphatidylglycerol <=> Cardiolipin. Phosphatidylglycerol + CDP-diacylglycerol <=> Cardiolipin + CMP (R02030, EC 2.7.8.41). Catalysed by cardiolipin synthase (CMP-forming): pgsA2_1 (MSHO_40260).
  D-Glucose 6-phosphate <=> D-Glucose. ATP + D-Glucose <=> ADP + D-Glucose 6-phosphate (R00299, EC 2.7.1.2). Catalysed by glucokinase: MSHO_27670.
  D-Glucose 6-phosphate <=> D-Fructose 6-phosphate (R00771, EC 5.3.1.9). Catalysed by glucose-6-phosphate isomerase: pgi.
  D-Glucose 6-phosphate <=> 1D-myo-Inositol 3-phosphate (R07324, EC 5.5.1.4). Catalysed by myo-inositol-1-phosphate synthase: MSHO_07380, MSHO_37840.
  D-Ornithine <=> 5-Amino-2-oxopentanoic acid. D-Ornithine + H2O + Oxygen <=> 5-Amino-2-oxopentanoic acid + Ammonia + Hydrogen peroxide (R02457, EC 1.4.3.3). Catalysed by D-amino-acid oxidase: aao_1, aao_2.
  Glutathione <=> Cys-Gly. Glutathione + H2O <=> Cys-Gly + L-Glutamate (R00494, EC 3.4.19.13). Catalysed by gamma-glutamyltranspeptidase / glutathione hydrolase: ggtA (MSHO_03690), ggtB (MSHO_32300).
  Cys-Gly <=> Glycine + L-Cysteine. Cys-Gly + H2O <=> L-Cysteine + Glycine (R00899, EC 3.4.11.1, 3.4.11.2). Catalysed by leucyl aminopeptidase: pepA_2 (MSHO_46720); aminopeptidase N: pepN (MSHO_31060).
  Glutathione <=> (5-L-Glutamyl)-L-amino acid. Glutathione + L-Amino acid <=> Cys-Gly + (5-L-Glutamyl)-L-amino acid (R01262, EC 2.3.2.2). Catalysed by gamma-glutamyltranspeptidase / glutathione hydrolase: ggtA, ggtB.
  R-S-Glutathione <=> R-S-Cysteinylglycine. R-S-Glutathione + H2O <=> R-S-Cysteinylglycine + L-Glutamate (R03916, EC 2.3.2.2). Catalysed by gamma-glutamyltranspeptidase / glutathione hydrolase: ggtA, ggtB.
  R-S-Cysteinylglycine <=> S-Substituted L-cysteine. R-S-Cysteinylglycine + H2O <=> S-Substituted L-cysteine + Glycine (R04951, EC 3.4.11.1, 3.4.11.2). Catalysed by leucyl aminopeptidase: pepA_2; aminopeptidase N: pepN.
  L-Fuculose 1-phosphate <=> Glycerone phosphate. L-Fuculose 1-phosphate <=> Glycerone phosphate + (S)-Lactaldehyde (R02262, EC 4.1.2.17). Catalysed by L-fuculose-phosphate aldolase: fucA, MSHO_33890.
  Nitroalkane <=> Nitrite. Ethylnitronate + Oxygen + Reduced FMN <=> Acetaldehyde + Nitrite + FMN + H2O (R00025, EC 1.13.12.16). Catalysed by nitronate monooxygenase: MSHO_50760, MSHO_52680, MSHO_55240.
  Peptide <=> L-Proline. Peptide + H2O <=> L-Proline + Peptide (R00135, EC 3.4.11.5). Catalysed by proline iminopeptidase: MSHO_16620, pip (MSHO_58020).
  L-Asparagine <=> L-Aspartate. L-Asparagine + H2O <=> L-Aspartate + Ammonia (R00485, EC 3.5.1.1). Catalysed by L-asparaginase: ansA (MSHO_35790).
  L-Asparagine <=> L-Aspartate. ATP + L-Aspartate + L-Glutamine + H2O <=> AMP + Diphosphate + L-Asparagine + L-Glutamate (R00578, EC 6.3.5.4). Catalysed by asparagine synthase (glutamine-hydrolysing): asnB (MSHO_46580).
